One subsystem of Enterobacter-Hormaechei (paromita98/RECONSTRUCTION-OF-GENOME-SCALE-METABOLIC-MODEL), a genome-scale metabolic model of Enterobacter hormaechei: 33 reactions and 2 genes.

1. CDPdiacylglycerol:sn-glycerol-3-phosphate 3-phosphatidyltransferase, EC 2.7.8.5
   Glycerol-3-phosphate + CDP-diacylglycerol <-> CMP + Phosphatidylglycerophosphate  (cytosol)
   Genes: NZ_CP035385_1_2913541_2912996
   KEGG R01801; MetaNetX MNXR107179

2. Phosphatidylglycerophosphate phosphohydrolase, EC 3.1.3.27
   H2O + Phosphatidylglycerophosphate -> Phosphate + H+ + Phosphatidylglycerol  (cytosol)
   Genes: NZ_CP035385_1_3504638_3504006
   KEGG R02029; MetaNetX MNXR107281

3. Phosphatidylglycerol phosphate phosphatase (Ecoli), EC 3.1.3.27
   H2O + Phosphatidylglycerophosphate -> Phosphate + H+ + Phospatidylglycerol (Ecoli)  (cytosol)
   Genes: NZ_CP035385_1_3504638_3504006

4. Phosphatidylglycerol synthase (n-C12:0), EC 2.7.8.5
   Glycerol-3-phosphate + CDP-1,2-didodecanoylglycerol -> CMP + Phosphatidylglycerophosphate didodecanoyl  (cytosol)
   Genes: NZ_CP035385_1_2913541_2912996

5. phosphatidylglycerol phosphate phosphatase (n-C14:0), EC 3.1.3.27
   H2O + Phosphatidylglycerophosphate didodecanoyl -> Phosphate + H+ + Phosphatidylglycerol didodecanoyl  (cytosol)
   Genes: NZ_CP035385_1_3504638_3504006

6. Phosphatidylglycerol synthase (n-C14:0), EC 2.7.8.5
   Glycerol-3-phosphate + CDP-1,2-ditetradecanoylglycerol -> CMP + Phosphatidylglycerophosphate ditetradecanoyl  (cytosol)
   Genes: NZ_CP035385_1_2913541_2912996

7. phosphatidylglycerol phosphate phosphatase (n-C14:0), EC 3.1.3.27
   H2O + Phosphatidylglycerophosphate ditetradecanoyl -> Phosphate + H+ + Phosphatidylglycerol ditetradecanoyl  (cytosol)
   Genes: NZ_CP035385_1_3504638_3504006

8. Phosphatidylglycerol synthase (n-C14:1), EC 2.7.8.5
   Glycerol-3-phosphate + CDP-1,2-ditetradec-7-enoylglycerol -> CMP + Phosphatidylglycerophosphate ditetradec-7-enoyl  (cytosol)
   Genes: NZ_CP035385_1_2913541_2912996

9. phosphatidylglycerol phosphate phosphatase (n-C14:1), EC 3.1.3.27
   H2O + Phosphatidylglycerophosphate ditetradec-7-enoyl -> Phosphate + H+ + Phosphatidylglycerol ditetradec-7-enoyl  (cytosol)
   Genes: NZ_CP035385_1_3504638_3504006

10. Phosphatidylglycerol synthase (n-C16:0), EC 2.7.8.5
   Glycerol-3-phosphate + CDP-1,2-dihexadecanoylglycerol -> CMP + Phosphatidylglycerophosphate dihexadecanoyl  (cytosol)
   Genes: NZ_CP035385_1_2913541_2912996

11. phosphatidylglycerol phosphate phosphatase (n-C16:0), EC 3.1.3.27
   H2O + Phosphatidylglycerophosphate dihexadecanoyl -> Phosphate + H+ + Phosphatidylglycerol dihexadecanoyl  (cytosol)
   Genes: NZ_CP035385_1_3504638_3504006

12. Phosphatidylglycerol synthase (n-C16:1), EC 2.7.8.5
   Glycerol-3-phosphate + CDP-1,2-dihexadec-9-enoylglycerol -> CMP + Phosphatidylglycerophosphate dihexadec-9-enoyl  (cytosol)
   Genes: NZ_CP035385_1_2913541_2912996

13. phosphatidylglycerol phosphate phosphatase (n-C16:1), EC 3.1.3.27
   H2O + Phosphatidylglycerophosphate dihexadec-9-enoyl -> Phosphate + H+ + Phosphatidylglycerol dihexadec-9-enoyl  (cytosol)
   Genes: NZ_CP035385_1_3504638_3504006

14. Phosphatidylglycerol synthase (n-C18:0), EC 2.7.8.5
   Glycerol-3-phosphate + CDP-1,2-dioctadecanoylglycerol -> CMP + Phosphatidylglycerophosphate dioctadecanoyl  (cytosol)
   Genes: NZ_CP035385_1_2913541_2912996

15. phosphatidylglycerol phosphate phosphatase (n-C18:0), EC 3.1.3.27
   H2O + Phosphatidylglycerophosphate dioctadecanoyl -> Phosphate + H+ + Phosphatidylglycerol dioctadecanoyl  (cytosol)
   Genes: NZ_CP035385_1_3504638_3504006

16. Phosphatidylglycerol synthase (n-C18:1), EC 2.7.8.5
   Glycerol-3-phosphate + CDP-1,2-dioctadec-11-enoylglycerol -> CMP + Phosphatidylglycerophosphate dioctadec-11-enoyl  (cytosol)
   Genes: NZ_CP035385_1_2913541_2912996

17. phosphatidylglycerol phosphate phosphatase (n-C18:1), EC 3.1.3.27
   H2O + Phosphatidylglycerophosphate dioctadec-11-enoyl -> Phosphate + H+ + Phosphatidylglycerol dioctadec-11-enoyl  (cytosol)
   Genes: NZ_CP035385_1_3504638_3504006

18. isoheptadecanoyl-CDPdiacylglycerol:sn-glycerol-3-phosphate 3-phosphatidyltransferase, EC 2.7.8.5
   Glycerol-3-phosphate + CDP-1,2-diisoheptadecanoylglycerol <-> CMP + Diisoheptadecanoylphosphatidylglycerophosphate  (cytosol)
   Genes: NZ_CP035385_1_2913541_2912996

19. isoheptadecanoyl-Phosphatidylglycerophosphate phosphohydrolase, EC 3.1.3.27
   H2O + Diisoheptadecanoylphosphatidylglycerophosphate -> Phosphate + H+ + Diisoheptadecanoylphosphatidylglycerol  (cytosol)
   Genes: NZ_CP035385_1_3504638_3504006

20. anteisoheptadecanoyl-CDPdiacylglycerol:sn-glycerol-3-phosphate 3-phosphatidyltransferase, EC 2.7.8.5
   Glycerol-3-phosphate + CDP-1,2-dianteisoheptadecanoylglycerol <-> CMP + Dianteisoheptadecanoylphosphatidylglycerophosphate  (cytosol)
   Genes: NZ_CP035385_1_2913541_2912996

21. anteisoheptadecanoyl-Phosphatidylglycerophosphate phosphohydrolase, EC 3.1.3.27
   H2O + Dianteisoheptadecanoylphosphatidylglycerophosphate -> Phosphate + H+ + Dianteisoheptadecanoylphosphatidylglycerol  (cytosol)
   Genes: NZ_CP035385_1_3504638_3504006

22. isotetradecanoyl-CDPdiacylglycerol:sn-glycerol-3-phosphate 3-phosphatidyltransferase, EC 2.7.8.5
   Glycerol-3-phosphate + CDP-1,2-diisotetradecanoylglycerol <-> CMP + Diisotetradecanoylphosphatidylglycerophosphate  (cytosol)
   Genes: NZ_CP035385_1_2913541_2912996

23. isotetradecanoyl-Phosphatidylglycerophosphate phosphohydrolase, EC 3.1.3.27
   H2O + Diisotetradecanoylphosphatidylglycerophosphate -> Phosphate + H+ + Diisotetradecanoylphosphatidylglycerol  (cytosol)
   Genes: NZ_CP035385_1_3504638_3504006

24. isopentadecanoyl-CDPdiacylglycerol:sn-glycerol-3-phosphate 3-phosphatidyltransferase, EC 2.7.8.5
   Glycerol-3-phosphate + CDP-1,2-diisopentadecanoylglycerol <-> CMP + Diisopentadecanoylphosphatidylglycerophosphate  (cytosol)
   Genes: NZ_CP035385_1_2913541_2912996

25. isopentadecanoyl-Phosphatidylglycerophosphate phosphohydrolase, EC 3.1.3.27
   H2O + Diisopentadecanoylphosphatidylglycerophosphate -> Phosphate + H+ + Diisopentadecanoylphosphatidylglycerol  (cytosol)
   Genes: NZ_CP035385_1_3504638_3504006

26. anteisopentadecanoyl-CDPdiacylglycerol:sn-glycerol-3-phosphate 3-phosphatidyltransferase, EC 2.7.8.5
   Glycerol-3-phosphate + CDP-1,2-dianteisopentadecanoylglycerol <-> CMP + Dianteisopentadecanoylphosphatidylglycerophosphate  (cytosol)
   Genes: NZ_CP035385_1_2913541_2912996

27. anteisopentadecanoyl-Phosphatidylglycerophosphate phosphohydrolase, EC 3.1.3.27
   H2O + Dianteisopentadecanoylphosphatidylglycerophosphate -> Phosphate + H+ + Dianteisopentadecanoylphosphatidylglycerol  (cytosol)
   Genes: NZ_CP035385_1_3504638_3504006

28. isohexadecanoyl-CDPdiacylglycerol:sn-glycerol-3-phosphate 3-phosphatidyltransferase, EC 2.7.8.5
   Glycerol-3-phosphate + CDP-1,2-diisohexadecanoylglycerol <-> CMP + Diisohexadecanoylphosphatidylglycerophosphate  (cytosol)
   Genes: NZ_CP035385_1_2913541_2912996

29. isohexadecanoyl-Phosphatidylglycerophosphate phosphohydrolase, EC 3.1.3.27
   H2O + Diisohexadecanoylphosphatidylglycerophosphate -> Phosphate + H+ + Diisohexadecanoylphosphatidylglycerol  (cytosol)
   Genes: NZ_CP035385_1_3504638_3504006

30. PGP phosphatase, EC 3.1.3.27
   H2O + phosphatidylglycerolphosphate (1-oleoyl, 2-palmitoyl) -> Phosphate + (2S)-2,3-dihydroxypropyl (2R)-2-(hexadecanoyloxy)-3-[(9Z)-octadec-9-enoyloxy]propyl phosphate  (cytosol)
   Genes: NZ_CP035385_1_3504638_3504006

31. phosphatidylglycerol phosphatase, EC 3.1.3.27
   H2O + phosphatidylglycerolphosphate (1,2-di-stearoyl) -> Phosphate + phosphatidylglycerol (dioctadecanoyl, n-C18:0)  (cytosol)
   Genes: NZ_CP035385_1_3504638_3504006

32. phosphatidylglycerol phosphatase, EC 3.1.3.27
   H2O + 1,2-dipalmitoyl-phosphatidylglycerol-phosphate -> Phosphate + (2R)-2,3-bis(hexadecanoyloxy)propyl (2S)-2,3-dihydroxypropyl phosphate  (cytosol)
   Genes: NZ_CP035385_1_3504638_3504006

33. phosphatidylglycerol phosphatase, EC 3.1.3.27
   H2O + Phosphatidylglycerophosphate (dihexadec-9-enoyl, n-C16:1) -> Phosphate + phosphatidylglycerol (dihexadec-9-enoyl, n-C16:1)  (cytosol)
   Genes: NZ_CP035385_1_3504638_3504006

Genes: NZ_CP035385_1_2913541_2912996, NZ_CP035385_1_3504638_3504006

Subsystem: cardiolipin biosynthesis II